One subsystem of XR_LR (itsamit/BovineGut), a genome-scale metabolic model of an organism or community that the file does not name: 5 reactions and 6 genes.
The model file names no subsystems; reactions are grouped by the subsystem or pathway that their identifiers have in BiGG, VMH, KEGG or MetaCyc, so a group may be only a fragment of its pathway.

reaction | equation | compartment | EC | gene rule | PMID
Acylamide aminohydrolase | Benzamide + H2O => Benzoate + NH3 | c0lr | 3.5.1.4 | fig|6666666.1104740.peg.418 | -
4 hydroxybenzoate carboxy lyase phenol forming | 4-Hydroxybenzoate + H+ <=> Phenol + CO2 | c0lr | 4.1.1.61 | fig|6666666.1104740.peg.1846 | -
rxn07622 | Dihydrophloroglucinol + H2O <=> 3-Hydroxy-5-oxohexanoate + H+ | c0pr | 3.7.1.- | fig|6666666.670881.peg.1149 | -
4-Nitrophenyl phosphate phosphohydrolase | 4-Nitrophenyl phosphate + H2O => PNP + Phosphate | c0pr | 3.1.3.1, 3.1.3.2, 3.1.3.41 | fig|6666666.670881.peg.901 or fig|6666666.670881.peg.1812 | -
4 hydroxybenzoate carboxy lyase phenol forming | 4-Hydroxybenzoate + H+ <=> Phenol + CO2 | c0pr | 4.1.1.61 | fig|6666666.670881.peg.1997 | -

Genes: fig|6666666.1104740.peg.418, fig|6666666.1104740.peg.1846, fig|6666666.670881.peg.1149, fig|6666666.670881.peg.901, fig|6666666.670881.peg.1812, fig|6666666.670881.peg.1997

Subsystem: Aminobenzoate degradation